AGORA2 Moraxella catarrhalis 7169: Cholesterol metabolism
Organism: Moraxella catarrhalis 7169
5 reactions and 5 genes.
Reactions are grouped by the subsystem they have in other AGORA2 strains.

reaction | equation | compartment | EC | gene rule | PMID
DMATT: Dimethylallyltranstransferase | Dimethylallyl diphosphate + Isopentenyl diphosphate => Geranyl diphosphate + Diphosphate | cytoplasm | 2.5.1.1 | unknown gene and E9G_RS00545 and WP_003656733.1 and unknown gene | -
GRTT: Geranyltranstransferase | Geranyl diphosphate + Isopentenyl diphosphate => Farnesyl diphosphate + Diphosphate | cytoplasm | 2.5.1.10 | DQN50_RS05550 or (unknown gene and WP_003656733.1 and E9G_RS00545 and unknown gene) or E9G_RS00545 | -
FRTT: Farnesyltranstransferase | Farnesyl diphosphate + Isopentenyl diphosphate => 2-trans,6-trans,10-trans-geranylgeranyl diphosphate(3-) + Diphosphate | cytoplasm | 2.5.1.29 | DQN50_RS05550 | -
FT: Farnesyltranstransferase (Trans, Trans, Cis-Geranylgeranyl Diphosphate-Generating) | Farnesyl diphosphate + Isopentenyl diphosphate => Diphosphate + trans,trans,cis-Geranylgeranyl diphosphate | cytoplasm | 2.5.1.- | E9G_RS03865 | -
SQLE: Squalene epoxidase (nad[c]) | H+ + NADH + O2 + squalene => (S)-2,3-epoxysqualene + H2O + NAD+ | cytoplasm | - | WP_003659370.1 | -